D-arabinose degradation II in an organism or community that the file does not name
Subsystem of B_producta (DriesClose/Validation-PaRMMoSaHN), a genome-scale metabolic model of an organism or community that the file does not name. It holds 4 reactions and 3 genes.

reaction | equation | compartment | EC | gene rule | PMID
rxn01152_c0: D-arabinose aldose-ketose-isomerase | D-Arabinose <-> D-Ribulose | cytosol | 5.3.1.3 | OCPOBL_27075 | -
rxn01114_c0: ATP:D-ribulose 5-phosphotransferase | ATP + D-Ribulose -> H+ + ADP + D-Ribulose5-phosphate | cytosol | 2.7.1.16 | OCPOBL_10230 or OCPOBL_28450 | -
rxn02263_c0: L-fucose aldose-ketose-isomerase | L-Fucose <-> L-Fuculose | cytosol | 5.3.1.25 | OCPOBL_27075 | -
rxn15227_c0: D-arabinose aldose-ketose-isomerase | D-Arabinose <-> alpha-D-Ribulose | cytosol | 5.3.1.3 | OCPOBL_27075 | -